Fatty acid biosynthesis in an organism or community that the file does not name
Subsystem of bc1010 (lanl/metconsin), a genome-scale metabolic model of an organism or community that the file does not name. It holds 4 reactions and 1 gene.
The model file names no subsystems; reactions are grouped by the subsystem or pathway that their identifiers have in BiGG, VMH, KEGG or MetaCyc, so a group may be only a fragment of its pathway.

1. Malonyl-CoA:[acyl-carrier-protein] S-malonyltransferase, EC 2.3.1.85, 2.3.1.86, 2.3.1.39
   H+ + Malonyl-CoA + ACP <=> CoA + Malonyl-acyl-carrierprotein-  (cytosol)
   Genes: PFGKMDMB_00362
   Rhea 41795; KEGG R01626; MetaNetX MNXR101421

2. acetyl-CoA:[acyl-carrier-protein] S-acetyltransferase, EC 2.3.1.86, 2.3.1.179, 2.3.1.180, 2.3.1.38, 2.3.1.85
   Acetyl-CoA + ACP <=> CoA + Acetyl-ACP  (cytosol)
   Genes: PFGKMDMB_00362
   KEGG R01624; MetaNetX MNXR95376

3. Tetradecanoyl-[acyl-carrier protein]:malonyl-CoA C-acyltransferase(decarboxylating, oxoacyl- and enoyl-reducing and thioester-hydrolysing), EC 2.3.1.85, 1.3.1.10
   NADP + Myristoyl-ACP => NADPH + 2 H+ + (2E)-Tetradecenoyl-[acp]  (cytosol)
   KEGG R04967; MetaNetX MNXR109256

4. (3R)-3-Hydroxypalmitoyl-[acyl-carrier-protein] hydro-lyase, EC 2.3.1.85, 2.3.1.86, 4.2.1.59, 4.2.1.61
   H2O + (2E)-Tetradecenoyl-[acp] => HMA  (cytosol)
   KEGG R04568; MetaNetX MNXR94879